One subsystem of Streptococcus_41 (cgj-tang/MAMBO_MCMC_run), a genome-scale metabolic model of an organism or community that the file does not name: 4 reactions and 7 genes.
The model file names no subsystems; reactions are grouped by the subsystem or pathway that their identifiers have in BiGG, VMH, KEGG or MetaCyc, so a group may be only a fragment of its pathway.

- ATP + Galactose <-> ADP + D-Galactose 1-phosphate in the cytosol_0. ATP:D-galactose 1-phosphotransferase (EC 2.7.1.6), encoded by kb|g.882.peg.389.
- UTP + D-Galactose 1-phosphate <-> PPi + UDP-galactose in the cytosol_0. UTP:alpha-D-hexose-1-phosphate uridylyltransferase (EC 2.7.7.10), encoded by kb|g.882.peg.301.
- UDP-glucose <-> UDP-galactose in the cytosol_0. UDPglucose 4-epimerase (EC 5.1.3.2), encoded by (kb|g.882.peg.590) or (kb|g.882.peg.756) or (kb|g.882.peg.774).
- ATP + D-Tagatose 6-phosphate <-> ADP + D-Tagatose 1,6-biphosphate in the cytosol_0. ATP:D-tagatose-6-phosphate 1-phosphotransferase (EC 2.7.1.11, 2.7.1.144, 2.7.1.56), encoded by (kb|g.882.peg.93) or (unknown gene and (kb|g.882.peg.1014)).

Genes: kb|g.882.peg.301, kb|g.882.peg.389, kb|g.882.peg.93, kb|g.882.peg.1014, kb|g.882.peg.590, kb|g.882.peg.756, kb|g.882.peg.774

Subsystem: Galactose metabolism